# Cyanoamino acid metabolism - Thermococcus sp. P6
KEGG pathway thy00460
Organism: Thermococcus sp. P6 (Prokaryotes > Archaea > Methanobacteriota > Thermococcus)
Genes are placed on KEGG's reference pathway by orthology. The organism may not use every step.
Class: Metabolism > Metabolism of other amino acids

Reactions:
* L-Asparagine => L-Aspartate. L-Asparagine + H2O <=> L-Aspartate + Ammonia (R00485, EC 3.5.1.1). Catalysed by L-asparaginase / beta-aspartyl-peptidase: A3L12_03690.
* Glycine <=> L-Serine. 5,10-Methylenetetrahydrofolate + Glycine + H2O <=> Tetrahydrofolate + L-Serine (R00945, EC 2.1.2.1). Catalysed by glycine hydroxymethyltransferase: A3L12_07635.
